One subsystem of mbry_add_c0_from_modelseed (xinlia/BuildGEM), a genome-scale metabolic model of Methylocystis bryophila: 3 reactions and 3 genes.
The model file names no subsystems; reactions are grouped by the subsystem or pathway that their identifiers have in BiGG, VMH, KEGG or MetaCyc, so a group may be only a fragment of its pathway.

reaction | equation | compartment | EC | gene rule | PMID
(S)-3-hydroxy-3-methylglutaryl-CoA acetoacetate-lyase (acetyl-CoA-forming) | HMG-CoA → Acetoacetate + Acetyl-CoA | cytosol | 4.1.3.4 | B1812_16400 | -
(R)-3-Hydroxybutanoate:NAD+ oxidoreductase | (R)-3-Hydroxybutanoate + NAD ⇌ NADH + H+ + Acetoacetate | cytosol | 1.1.1.30 | B1812_03960 | -
Acetoacetate carboxy-lyase (acetone-forming) | H+ + Acetoacetate → Acetone + CO2 | cytosol | 4.1.1.4 | B1812_03945 | -

Subsystem: Synthesis and degradation of ketone bodies